One subsystem of blankName (saracardoso/Metabolic_Models), a genome-scale metabolic model of Homo sapiens: 4034 reactions and 586 genes (part 2 of 21).

- chloride [cytosol] -> chloride [mitochondria]. CLCFTRtm, no gene assigned. Closed in the default model.
- hydroxide [cytosol] + chloride [mitochondria] -> chloride [cytosol] + hydroxide [mitochondria]. Chloride Hydroxide Mitochondrial Transport, no gene assigned. Closed in the default model.
- hydroxide [cytosol] + thiamin-P [mitochondria] <-> hydroxide [mitochondria] + thiamin-P [cytosol]. MAR08745, no gene assigned.
- 2 hydroxide [mitochondria] + thiamin-PP [cytosol] -> 2 hydroxide [cytosol] + thiamin-PP [mitochondria]. MAR08747, no gene assigned.
- 2 chloride [extracellular] + hydroxide [cytosol] -> 2 chloride [cytosol] + hydroxide [extracellular]. MAR06533, encoded by SLC26A6. Closed in the default model.
- 5-formyl-THF [cytosol] + hydroxide [extracellular] -> 5-formyl-THF [extracellular] + hydroxide [cytosol]. MAR07682, encoded by SLC19A1. PMID 9602167. Closed in the default model.
- 5-formyl-THF [extracellular] + H2O [cytosol] <-> 5-formyl-THF [cytosol] + H2O [extracellular]. 5-Formyltetrahydrofolate Transport via Anion Exchange, encoded by SLC19A1. PMID 11375437, 14770311.
- 5-methyl-THF [cytosol] + hydroxide [extracellular] <-> 5-methyl-THF [extracellular] + hydroxide [cytosol]. MAR07683, encoded by SLC19A1. PMID 9602167.
- 5-methyl-THF [cytosol] <-> 5-methyl-THF [extracellular]. MAR03916, encoded by FOLR1 or FOLR3.
- 5-methyl-THF [extracellular] + H2O [cytosol] -> 5-methyl-THF [cytosol] + H2O [extracellular]. 5-Methyltetrahydrofolate Transport via Anion Exchange, encoded by SLC19A1. PMID 11375437, 14770311. Closed in the default model.
- hydroxide [cytosol] + thiamin-P [extracellular] -> hydroxide [extracellular] + thiamin-P [cytosol]. MAR07686, encoded by SLC19A1. PMID 9602167. Closed in the default model.
- folate [cytosol] + hydroxide [extracellular] -> folate [extracellular] + hydroxide [cytosol]. MAR07684, encoded by SLC19A1. PMID 9602167. Closed in the default model.
- folate [extracellular] -> folate [cytosol]. MAR05007, encoded by FOLR1 or FOLR3 or FOLR2. PMID 14739191, 14977409, 14998787, 16109384, 16171773, 16750224. Closed in the default model.
- folate [cytosol] -> folate [mitochondria]. MAR05006, no gene assigned. PMID 14739191, 14977409, 14998787, 16109384, 16171773, 16750224. Closed in the default model.
- folate [extracellular] + H2O [cytosol] <-> folate [cytosol] + H2O [extracellular]. Folate Transport via Anion Antiport (EC 3.1.3.11), encoded by SLC19A1. PMID 11375437, 14770311.
- ATP [cytosol] + folate [cytosol] + H2O [cytosol] -> ADP [cytosol] + folate [extracellular] + H+ [cytosol] + Pi [cytosol]. Folate Transport by ABCa11, encoded by ABCB4 or ABCC2 or ABCC1 or ABCC5 or ABCG2 or ABCC11 or ABCC4. Closed in the default model.
- folate [extracellular] + H+ [extracellular] -> folate [cytosol] + H+ [cytosol]. Transport of Folate, encoded by SLC46A1. PMID 19762432. Closed in the default model.
- AKG [cytosol] + folate [extracellular] + Na+ [extracellular] -> AKG [extracellular] + folate [cytosol] + Na+ [cytosol]. Folate Transport by Oat1, encoded by SLC22A6. Closed in the default model.
- AKG [extracellular] + Glutarate [cytosol] -> AKG [cytosol] + Glutarate [extracellular]. Transport of Glutarate, Extracellular, Antiport, encoded by SLC22A8. Closed in the default model.
- AKG [cytosol] + 5-hydroxytryptophol [extracellular] <-> 5-hydroxytryptophol [cytosol] + AKG [extracellular]. Transport by Oat1/Oat3 into Extracellular Space, encoded by SLC22A8 or SLC22A6. PMID 14737013.
- folate [extracellular] + sulfate [cytosol] -> folate [cytosol] + sulfate [extracellular]. Folate Transport by Oats, encoded by SLC22A7 or SLC22A8 or SLC22A11. Closed in the default model.
- 2 HCO3- [cytosol] + sulfate [extracellular] -> 2 HCO3- [extracellular] + sulfate [cytosol]. MAR04946, encoded by SLC26A3 or SLC26A8 or SLC26A1 or SLC26A7 or SLC26A2 or SLC26A9 or SLC26A11. PMID 12759755. Closed in the default model.
- HCO3- [extracellular] + PEP [cytosol] <-> HCO3- [cytosol] + PEP [extracellular]. Transport of Phosphoenolpyruvate (EC 1.5.1.2), no gene assigned.
- HCO3- [cytosol] + noradrenaline [extracellular] + S-glutathionyl-ethacrynic acid [cytosol] -> HCO3- [extracellular] + noradrenaline [cytosol] + S-glutathionyl-ethacrynic acid [extracellular]. MAR01900, encoded by SLC7A9 or SLCO1A2 or SLCO1B3. PMID 14579113. Closed in the default model.
- 3alpha,12alpha-dihydroxy-5beta-cholanate [cytosol] + HCO3- [extracellular] <-> HCO3- [cytosol] + 3alpha,12alpha-dihydroxy-5beta-cholanate [extracellular]. Transport of Deoxycholate, Antiport with Bicarbonate, no gene assigned. PMID 9334206.
- glutathionyl-leukotriene C4 [cytosol] + HCO3- [cytosol] + serotonin [extracellular] -> glutathionyl-leukotriene C4 [extracellular] + HCO3- [extracellular] + serotonin [cytosol]. MAR01901, encoded by SLC7A9 or SLCO1A2 or SLCO1B3. PMID 14579113. Closed in the default model.
- HCO3- [extracellular] + taurodeoxycholate [cytosol] <-> HCO3- [cytosol] + taurodeoxycholate [extracellular]. Transport of Taurodeoxycholate, Antiport with Bicarbonate, no gene assigned. PMID 9334206.
- HCO3- [cytosol] + serotonin [extracellular] + S-glutathionyl-2-4-dinitrobenzene [cytosol] -> HCO3- [extracellular] + serotonin [cytosol] + S-glutathionyl-2-4-dinitrobenzene [extracellular]. MAR01902, encoded by SLC7A9 or SLCO1A2 or SLCO1B3. PMID 14579113. Closed in the default model.
- HCO3- [extracellular] + 5beta-cholestane-3alpha,7alpha,12alpha,24s,25-pentol [cytosol] -> HCO3- [cytosol] + 5beta-cholestane-3alpha,7alpha,12alpha,24s,25-pentol [extracellular]. Transport of 5Beta-Cholestane-3Alpha, 7Alpha, 12Alpha, 24S, 25-Pentol, Atiport with Bicarbonate, no gene assigned. PMID 9334206. Closed in the default model.
- HCO3- [cytosol] + serotonin [extracellular] + S-glutathionyl-ethacrynic acid [cytosol] -> HCO3- [extracellular] + serotonin [cytosol] + S-glutathionyl-ethacrynic acid [extracellular]. MAR01903, encoded by SLC7A9 or SLCO1A2 or SLCO1B3. PMID 14579113. Closed in the default model.
- HCO3- [extracellular] + malonate [cytosol] -> HCO3- [cytosol] + malonate [extracellular]. Malonate Transport, Antiport with Bicarbonate, no gene assigned. PMID 3627105. Closed in the default model.
- acetylcholine [extracellular] + glutathionyl-leukotriene C4 [cytosol] + HCO3- [cytosol] -> acetylcholine [cytosol] + glutathionyl-leukotriene C4 [extracellular] + HCO3- [extracellular]. MAR01904, encoded by SLC7A9 or SLCO1A2 or SLCO1B3. PMID 14579113. Closed in the default model.
- acetylcholine [cytosol] -> acetylcholine [extracellular]. MAR06245, encoded by SLC22A2 or SLC22A3 or SLC22A1. PMID 12883891. Closed in the default model.
- acetylcholine [extracellular] + HCO3- [cytosol] + S-glutathionyl-2-4-dinitrobenzene [cytosol] -> acetylcholine [cytosol] + HCO3- [extracellular] + S-glutathionyl-2-4-dinitrobenzene [extracellular]. MAR01905, encoded by SLC7A9 or SLCO1A2 or SLCO1B3. PMID 14579113. Closed in the default model.
- 3 acetylcholine [cytosol] + 2 ATP [cytosol] + 2 H2O [cytosol] -> 3 acetylcholine [extracellular] + 2 ADP [cytosol] + 2 H+ [cytosol] + 2 Pi [cytosol]. MAR07681, encoded by SLC18A3. Closed in the default model.
- acetylcholine [extracellular] + HCO3- [cytosol] + S-glutathionyl-ethacrynic acid [cytosol] -> acetylcholine [cytosol] + HCO3- [extracellular] + S-glutathionyl-ethacrynic acid [extracellular]. MAR01906, encoded by SLC7A9 or SLCO1A2 or SLCO1B3. PMID 14579113. Closed in the default model.
- acetylcholine [cytosol] -> acetylcholine [nucleus]. MAR08363, no gene assigned. Closed in the default model.
- acetylcholine [cytosol] + ATP [cytosol] + H2O [cytosol] -> acetylcholine [extracellular] + ADP [cytosol] + H+ [cytosol] + Pi [cytosol]. Acetylcholine Secretion via Secretory Vesicle (ATP Driven), encoded by SLC18A3. PMID 12827358, 15383652. Closed in the default model.
- acetylcholine [extracellular] + GSH [cytosol] + HCO3- [cytosol] -> acetylcholine [cytosol] + GSH [extracellular] + HCO3- [extracellular]. MAR06216, encoded by SLCO1A2 and SLCO1B3. PMID 14579113. Closed in the default model.
- HCO3- [cytosol] + sulfochenodeoxycholate [extracellular] <-> HCO3- [extracellular] + sulfochenodeoxycholate [cytosol]. Chenodeoxycholic acid 3-sulfate transport via bicarbonate countertransport, encoded by SLCO1B3 or SLCO1B1. PMID 19131563.
- HCO3- [cytosol] + Ursodeoxycholic acid 3-sulfate [extracellular] <-> HCO3- [extracellular] + Ursodeoxycholic acid 3-sulfate [cytosol]. Ursodeoxycholic acid 3-sulfate transport via bicarbonate countertransport, encoded by SLCO1B3 or SLCO1B1. PMID 19131563.
- HCO3- [cytosol] + ursodeoxycholate [extracellular] <-> HCO3- [extracellular] + ursodeoxycholate [cytosol]. Ursodeoxycholic acid transport via bicarbonate countertransport, encoded by SLCO1B3 or SLCO1B1 or SLC51A or SLC51B. PMID 25210150, 26579438.
- ATP [cytosol] + H2O [cytosol] + ursodeoxycholate [cytosol] -> ADP [cytosol] + H+ [cytosol] + Pi [cytosol] + ursodeoxycholate [extracellular]. Transport of Bile Acid, Ursodeoxycholate, Active Transport, encoded by ABCC2 or ABCB11 or ABCC3 or ABCC4. PMID 19498215. Closed in the default model.
- GSH [cytosol] + HCO3- [cytosol] + ursodeoxycholate [extracellular] -> GSH [extracellular] + HCO3- [extracellular] + ursodeoxycholate [cytosol]. MAR06063, encoded by SLCO1A2 and SLCO1B3. PMID 11076394, 11076396, 14579113. Closed in the default model.
- glutathionyl-leukotriene C4 [cytosol] + HCO3- [cytosol] + ursodeoxycholate [extracellular] -> glutathionyl-leukotriene C4 [extracellular] + HCO3- [extracellular] + ursodeoxycholate [cytosol]. MAR06077, encoded by SLCO1A2 and SLCO1B3. PMID 11076394, 11076396, 14579113. Closed in the default model.
- HCO3- [cytosol] + S-glutathionyl-2-4-dinitrobenzene [cytosol] + ursodeoxycholate [extracellular] -> HCO3- [extracellular] + S-glutathionyl-2-4-dinitrobenzene [extracellular] + ursodeoxycholate [cytosol]. MAR06078, encoded by SLCO1A2 and SLCO1B3. PMID 11076394, 11076396, 14579113. Closed in the default model.
- HCO3- [cytosol] + S-glutathionyl-ethacrynic acid [cytosol] + ursodeoxycholate [extracellular] -> HCO3- [extracellular] + S-glutathionyl-ethacrynic acid [extracellular] + ursodeoxycholate [cytosol]. MAR06079, encoded by SLCO1A2 and SLCO1B3. PMID 11076394, 11076396, 14579113. Closed in the default model.
- 2 Na+ [extracellular] + ursodeoxycholate [extracellular] -> 2 Na+ [cytosol] + ursodeoxycholate [cytosol]. Ursodeoxycholic acid transport via sodium cotransport, encoded by SLC10A1 or SLC10A2. PMID 25210150, 26579438. Closed in the default model.
- ATP [cytosol] + H2O [cytosol] + Ursodeoxycholic acid 3-sulfate [cytosol] -> ADP [cytosol] + H+ [cytosol] + Pi [cytosol] + Ursodeoxycholic acid 3-sulfate [extracellular]. Ursodeoxycholic acid 3-sulfate ABC bile acid transporter, encoded by ABCC2 or ABCC3 or ABCG2 or ABCC4. PMID 19131563, 25210150. Closed in the default model.
- ATP [cytosol] + H2O [cytosol] + sulfochenodeoxycholate [cytosol] -> ADP [cytosol] + H+ [cytosol] + Pi [cytosol] + sulfochenodeoxycholate [extracellular]. Transport of Bile Acid, Sulfochenodeoxycholate, Active Transport, encoded by ABCC2 or ABCC3 or ABCG2 or ABCC4. PMID 19498215. Closed in the default model.
- 2 Na+ [extracellular] + sulfochenodeoxycholate [extracellular] -> 2 Na+ [cytosol] + sulfochenodeoxycholate [cytosol]. MAR05439, encoded by SLC10A1 or SLC10A2. PMID 11076396, 11819755, 17404808, 6384004. Closed in the default model.
- glutathionyl-leukotriene C4 [cytosol] + HCO3- [cytosol] + sulfochenodeoxycholate [extracellular] -> glutathionyl-leukotriene C4 [extracellular] + HCO3- [extracellular] + sulfochenodeoxycholate [cytosol]. MAR06092, encoded by SLCO1A2 and SLCO1B3. PMID 11076394, 11076396, 14579113. Closed in the default model.
- HCO3- [cytosol] + S-glutathionyl-2-4-dinitrobenzene [cytosol] + sulfochenodeoxycholate [extracellular] -> HCO3- [extracellular] + S-glutathionyl-2-4-dinitrobenzene [extracellular] + sulfochenodeoxycholate [cytosol]. MAR06093, encoded by SLCO1A2 and SLCO1B3. PMID 11076394, 11076396, 14579113. Closed in the default model.
- HCO3- [cytosol] + S-glutathionyl-ethacrynic acid [cytosol] + sulfochenodeoxycholate [extracellular] -> HCO3- [extracellular] + S-glutathionyl-ethacrynic acid [extracellular] + sulfochenodeoxycholate [cytosol]. MAR06094, encoded by SLCO1A2 and SLCO1B3. PMID 11076394, 11076396, 14579113. Closed in the default model.
- dopamine [extracellular] + glutathionyl-leukotriene C4 [cytosol] + HCO3- [cytosol] -> dopamine [cytosol] + glutathionyl-leukotriene C4 [extracellular] + HCO3- [extracellular]. MAR01907, encoded by SLC7A9 or SLCO1A2 or SLCO1B3. PMID 14579113. Closed in the default model.
- dopamine [cytosol] -> dopamine [extracellular]. MAR06732, encoded by SLC22A2 or SLC22A3 or SLC29A4 or SLC22A1. PMID 12883891. Closed in the default model.
- dopamine [extracellular] + HCO3- [cytosol] + S-glutathionyl-2-4-dinitrobenzene [cytosol] -> dopamine [cytosol] + HCO3- [extracellular] + S-glutathionyl-2-4-dinitrobenzene [extracellular]. MAR01908, encoded by SLC7A9 or SLCO1A2 or SLCO1B3. PMID 14579113. Closed in the default model.
- 2 ATP [cytosol] + 3 dopamine [cytosol] + 2 H2O [cytosol] -> 2 ADP [cytosol] + 3 dopamine [extracellular] + 2 H+ [cytosol] + 2 Pi [cytosol]. MAR07636, encoded by SLC18A1 or SLC18A2.
- dopamine [extracellular] + HCO3- [cytosol] + S-glutathionyl-ethacrynic acid [cytosol] -> dopamine [cytosol] + HCO3- [extracellular] + S-glutathionyl-ethacrynic acid [extracellular]. MAR01909, encoded by SLC7A9 or SLCO1A2 or SLCO1B3. PMID 14579113. Closed in the default model.
- ATP [cytosol] + dopamine [cytosol] + H2O [cytosol] -> ADP [cytosol] + dopamine [extracellular] + H+ [cytosol] + Pi [cytosol]. Secretion of Dopamine via Secretory Vesicle (ATP Driven) (EC 2.1.1.6), encoded by SLC18A1 or SLC18A2. PMID 12827358, 15383652. Closed in the default model.
- dopamine [extracellular] + GSH [cytosol] + HCO3- [cytosol] -> dopamine [cytosol] + GSH [extracellular] + HCO3- [extracellular]. MAR06217, encoded by SLCO1A2 and SLCO1B3. PMID 14579113. Closed in the default model.
- dopamine [extracellular] + 2 Na+ [extracellular] -> dopamine [cytosol] + 2 Na+ [cytosol]. MAR06733, encoded by SLC6A2 or SLC6A3. Closed in the default model.
- dopamine [extracellular] + Na+ [extracellular] -> dopamine [cytosol] + Na+ [cytosol]. MAR09614, encoded by SLC6A3. Closed in the default model.
- dopamine [extracellular] + H+ [extracellular] -> dopamine [cytosol] + H+ [cytosol]. Dopa Transport by Ent4, encoded by SLC29A4. Closed in the default model.
- glutathionyl-leukotriene C4 [cytosol] + HCO3- [cytosol] + histamine [extracellular] -> glutathionyl-leukotriene C4 [extracellular] + HCO3- [extracellular] + histamine [cytosol]. MAR04433, encoded by SLCO1A2 and SLCO1B3. PMID 14579113. Closed in the default model.
- histamine [cytosol] -> histamine [extracellular]. MAR04999, encoded by SLC22A2 or SLC22A3 or SLC22A1. PMID 12883891. Closed in the default model.
- HCO3- [cytosol] + histamine [extracellular] + S-glutathionyl-2-4-dinitrobenzene [cytosol] -> HCO3- [extracellular] + histamine [cytosol] + S-glutathionyl-2-4-dinitrobenzene [extracellular]. MAR04434, encoded by SLCO1A2 and SLCO1B3. PMID 14579113. Closed in the default model.
- 2 ATP [cytosol] + 2 H2O [cytosol] + 3 histamine [cytosol] -> 2 ADP [cytosol] + 2 H+ [cytosol] + 3 histamine [extracellular] + 2 Pi [cytosol]. MAR07633, encoded by SLC18A1 or SLC18A2.
- HCO3- [cytosol] + histamine [extracellular] + S-glutathionyl-ethacrynic acid [cytosol] -> HCO3- [extracellular] + histamine [cytosol] + S-glutathionyl-ethacrynic acid [extracellular]. MAR04435, encoded by SLCO1A2 and SLCO1B3. PMID 14579113. Closed in the default model.
- ATP [cytosol] + H2O [cytosol] + histamine [cytosol] -> ADP [cytosol] + H+ [cytosol] + histamine [extracellular] + Pi [cytosol]. Histamine Secretion via Secretory Vesicle (ATP Driven) (EC 2.7.1.1), encoded by SLC18A1 or SLC18A2. PMID 12827358, 15383652. Closed in the default model.
- GSH [cytosol] + HCO3- [cytosol] + histamine [extracellular] -> GSH [extracellular] + HCO3- [extracellular] + histamine [cytosol]. MAR04436, encoded by SLCO1A2 and SLCO1B3. PMID 14579113. Closed in the default model.
- histamine + SAM -> H+ + SAH + N-methylhistamine in the extracellular. S-Adenosyl-L-Methionine:Histamine N-Tele-Methyltransferase, Extracellular, encoded by HNMT. PMID 12358773.
- HCO3- [cytosol] + Na+ [cytosol] -> HCO3- [extracellular] + Na+ [extracellular]. MAR05432, encoded by SLC4A7.
- HCO3- [cytosol] + 2 Na+ [cytosol] -> HCO3- [extracellular] + 2 Na+ [extracellular]. MAR05448, encoded by SLC4A4 or SLC4A5. PMID 14722772. Closed in the default model.
- GSH [cytosol] + HCO3- [cytosol] + taurolithocholate [extracellular] -> GSH [extracellular] + HCO3- [extracellular] + taurolithocholate [cytosol]. MAR06061, encoded by SLCO1A2 and SLCO1B3. PMID 11076394, 11076396, 14579113. Closed in the default model.
- taurolithocholate [cytosol] <-> taurolithocholate [peroxisome]. Transprot of Taurolithocholate, Peroxisomal, no gene assigned.
- GSH [cytosol] + HCO3- [cytosol] + tauroursodeoxycholate [extracellular] -> GSH [extracellular] + HCO3- [extracellular] + tauroursodeoxycholate [cytosol]. MAR06064, encoded by SLCO1A2 and SLCO1B3. PMID 11076394, 11076396, 14579113. Closed in the default model.
- glycoursodeoxycholate [extracellular] + GSH [cytosol] + HCO3- [cytosol] -> glycoursodeoxycholate [cytosol] + GSH [extracellular] + HCO3- [extracellular]. MAR06065, encoded by SLCO1A2 and SLCO1B3. PMID 11076394, 11076396, 14579113. Closed in the default model.
- GSH [cytosol] + HCO3- [cytosol] + sulfoglycolithocholate [extracellular] -> GSH [extracellular] + HCO3- [extracellular] + sulfoglycolithocholate [cytosol]. MAR06066, encoded by SLCO1A2 and SLCO1B3. PMID 11076394, 11076396, 14579113. Closed in the default model.
- GSH [cytosol] + HCO3- [cytosol] + sulfotaurolithocholate [extracellular] -> GSH [extracellular] + HCO3- [extracellular] + sulfotaurolithocholate [cytosol]. MAR06067, encoded by SLCO1A2 and SLCO1B3. PMID 11076394, 11076396, 14579113. Closed in the default model.
- ATP [cytosol] + H2O [cytosol] + sulfotaurolithocholate [cytosol] -> ADP [cytosol] + H+ [cytosol] + Pi [cytosol] + sulfotaurolithocholate [extracellular]. MAR06392, encoded by ABCC1. PMID 17404808. Closed in the default model.
- HCO3- [cytosol] + S-glutathionyl-2-4-dinitrobenzene [cytosol] + sulfotaurolithocholate [extracellular] -> HCO3- [extracellular] + S-glutathionyl-2-4-dinitrobenzene [extracellular] + sulfotaurolithocholate [cytosol]. MAR06090, encoded by SLCO1A2 and SLCO1B3. PMID 11076394, 11076396, 14579113. Closed in the default model.
- HCO3- [cytosol] + S-glutathionyl-ethacrynic acid [cytosol] + sulfotaurolithocholate [extracellular] -> HCO3- [extracellular] + S-glutathionyl-ethacrynic acid [extracellular] + sulfotaurolithocholate [cytosol]. MAR06091, encoded by SLCO1A2 and SLCO1B3. PMID 11076394, 11076396, 14579113. Closed in the default model.
- Na+ [extracellular] + sulfotaurolithocholate [extracellular] -> Na+ [cytosol] + sulfotaurolithocholate [cytosol]. MAR09621, encoded by SLC10A6.
- HCO3- [cytosol] + lithocholate [extracellular] + S-glutathionyl-2-4-dinitrobenzene [cytosol] -> HCO3- [extracellular] + lithocholate [cytosol] + S-glutathionyl-2-4-dinitrobenzene [extracellular]. MAR06069, encoded by SLCO1A2 and SLCO1B3. PMID 11076394, 11076396, 14579113. Closed in the default model.
- ATP [cytosol] + H2O [cytosol] + lithocholate [cytosol] -> ADP [cytosol] + H+ [cytosol] + lithocholate [extracellular] + Pi [cytosol]. Transport of Lithocholate, Active Transport (EC 6.3.2.11), encoded by ABCB11 or ABCC3 or ABCC11. PMID 19498215. Closed in the default model.
- lithocholate [cytosol] + Na+ [cytosol] -> lithocholate [extracellular] + Na+ [extracellular]. Transport of Lithocholate, Sodium Symport, encoded by SLC10A1. PMID 19498215. Closed in the default model.
- lithocholate [peroxisome] <-> lithocholate [cytosol]. Transport of Lithocholate, Intracellular, no gene assigned.
- HCO3- [cytosol] + S-glutathionyl-2-4-dinitrobenzene [cytosol] + taurolithocholate [extracellular] -> HCO3- [extracellular] + S-glutathionyl-2-4-dinitrobenzene [extracellular] + taurolithocholate [cytosol]. MAR06072, encoded by SLCO1A2 and SLCO1B3. PMID 11076394, 11076396, 14579113. Closed in the default model.
- HCO3- [cytosol] + S-glutathionyl-ethacrynic acid [cytosol] + taurolithocholate [extracellular] -> HCO3- [extracellular] + S-glutathionyl-ethacrynic acid [extracellular] + taurolithocholate [cytosol]. MAR06073, encoded by SLCO1A2 and SLCO1B3. PMID 11076394, 11076396, 14579113. Closed in the default model.
- glutathionyl-leukotriene C4 [cytosol] + glycolithocholate [extracellular] + HCO3- [cytosol] -> glutathionyl-leukotriene C4 [extracellular] + glycolithocholate [cytosol] + HCO3- [extracellular]. MAR06074, encoded by SLCO1A2 and SLCO1B3. PMID 11076394, 11076396, 14579113. Closed in the default model.
- glycolithocholate [extracellular] + HCO3- [cytosol] + S-glutathionyl-2-4-dinitrobenzene [cytosol] -> glycolithocholate [cytosol] + HCO3- [extracellular] + S-glutathionyl-2-4-dinitrobenzene [extracellular]. MAR06075, encoded by SLCO1A2 and SLCO1B3. PMID 11076394, 11076396, 14579113. Closed in the default model.
- glycolithocholate [extracellular] + HCO3- [cytosol] + S-glutathionyl-ethacrynic acid [cytosol] -> glycolithocholate [cytosol] + HCO3- [extracellular] + S-glutathionyl-ethacrynic acid [extracellular]. MAR06076, encoded by SLCO1A2 and SLCO1B3. PMID 11076394, 11076396, 14579113. Closed in the default model.
- glutathionyl-leukotriene C4 [cytosol] + HCO3- [cytosol] + tauroursodeoxycholate [extracellular] -> glutathionyl-leukotriene C4 [extracellular] + HCO3- [extracellular] + tauroursodeoxycholate [cytosol]. MAR06080, encoded by SLCO1A2 and SLCO1B3. PMID 11076394, 11076396, 14579113. Closed in the default model.
- HCO3- [cytosol] + S-glutathionyl-ethacrynic acid [cytosol] + tauroursodeoxycholate [extracellular] -> HCO3- [extracellular] + S-glutathionyl-ethacrynic acid [extracellular] + tauroursodeoxycholate [cytosol]. MAR06082, encoded by SLCO1A2 and SLCO1B3. PMID 11076394, 11076396, 14579113. Closed in the default model.
- glutathionyl-leukotriene C4 [cytosol] + glycoursodeoxycholate [extracellular] + HCO3- [cytosol] -> glutathionyl-leukotriene C4 [extracellular] + glycoursodeoxycholate [cytosol] + HCO3- [extracellular]. MAR06083, encoded by SLCO1A2 and SLCO1B3. PMID 11076394, 11076396, 14579113. Closed in the default model.
- glycoursodeoxycholate [extracellular] + HCO3- [cytosol] + S-glutathionyl-ethacrynic acid [cytosol] -> glycoursodeoxycholate [cytosol] + HCO3- [extracellular] + S-glutathionyl-ethacrynic acid [extracellular]. MAR06085, encoded by SLCO1A2 and SLCO1B3. PMID 11076394, 11076396, 14579113. Closed in the default model.
- HCO3- [cytosol] + S-glutathionyl-2-4-dinitrobenzene [cytosol] + sulfoglycolithocholate [extracellular] -> HCO3- [extracellular] + S-glutathionyl-2-4-dinitrobenzene [extracellular] + sulfoglycolithocholate [cytosol]. MAR06087, encoded by SLCO1A2 and SLCO1B3. PMID 11076394, 11076396, 14579113. Closed in the default model.
- HCO3- [cytosol] + S-glutathionyl-ethacrynic acid [cytosol] + sulfoglycolithocholate [extracellular] -> HCO3- [extracellular] + S-glutathionyl-ethacrynic acid [extracellular] + sulfoglycolithocholate [cytosol]. MAR06088, encoded by SLCO1A2 and SLCO1B3. PMID 11076394, 11076396, 14579113. Closed in the default model.
- HCO3- [cytosol] + thyroxine [extracellular] -> HCO3- [extracellular] + thyroxine [cytosol]. MAR06096, encoded by SLCO1A2 or SLCO4A1 or SLCO1B1 or SLCO1C1. Closed in the default model.
- thyroxine [cytosol] -> thyroxine [extracellular]. MAR06055, encoded by SLCO4A1 or SLCO1B1 or SLCO1C1 or SLC16A2 or SLCO3A1. PMID 12883891, 12856180, 11023036, 1554704, 18021224, 4553030, 793184, 8725559, 8781017, 12739169. Closed in the default model.
- GSH [cytosol] + HCO3- [cytosol] + thyroxine [extracellular] -> GSH [extracellular] + HCO3- [extracellular] + thyroxine [cytosol]. MAR06097, encoded by SLCO1A2 and SLCO1B3. PMID 11076394, 11076396, 14579113. Closed in the default model.
- glutathionyl-leukotriene C4 [cytosol] + HCO3- [cytosol] + thyroxine [extracellular] -> glutathionyl-leukotriene C4 [extracellular] + HCO3- [extracellular] + thyroxine [cytosol]. MAR06111, encoded by SLCO1A2 and SLCO1B3. PMID 14579113, 11076396. Closed in the default model.
- HCO3- [cytosol] + S-glutathionyl-ethacrynic acid [cytosol] + thyroxine [extracellular] -> HCO3- [extracellular] + S-glutathionyl-ethacrynic acid [extracellular] + thyroxine [cytosol]. MAR06113, encoded by SLCO1A2 and SLCO1B3. PMID 14579113, 11076396. Closed in the default model.
- HCO3- [cytosol] + triiodothyronine [extracellular] -> HCO3- [extracellular] + triiodothyronine [cytosol]. MAR06098, encoded by SLCO1A2 or SLCO4A1 or SLCO1B3 or SLCO1B1 or SLCO1C1. Closed in the default model.
- triiodothyronine [cytosol] -> triiodothyronine [extracellular]. MAR06056, encoded by SLC16A2. PMID 12883891, 12856180, 11023036, 1554704, 18021224, 4553030, 793184, 8725559, 8781017, 12739169. Closed in the default model.
- glutathionyl-leukotriene C4 [cytosol] + HCO3- [cytosol] + triiodothyronine [extracellular] -> glutathionyl-leukotriene C4 [extracellular] + HCO3- [extracellular] + triiodothyronine [cytosol]. MAR06114, encoded by SLCO1A2 and SLCO1B3. PMID 14579113, 11076396. Closed in the default model.
- triiodothyronine [cytosol] -> triiodothyronine [endoplasmic reticulum]. MAR06797, no gene assigned. Closed in the default model.
- HCO3- [cytosol] + S-glutathionyl-2-4-dinitrobenzene [cytosol] + triiodothyronine [extracellular] -> HCO3- [extracellular] + S-glutathionyl-2-4-dinitrobenzene [extracellular] + triiodothyronine [cytosol]. MAR06115, encoded by SLCO1A2 and SLCO1B3. PMID 14579113, 11076396. Closed in the default model.
- HCO3- [cytosol] + S-glutathionyl-ethacrynic acid [cytosol] + triiodothyronine [extracellular] -> HCO3- [extracellular] + S-glutathionyl-ethacrynic acid [extracellular] + triiodothyronine [cytosol]. MAR06116, encoded by SLCO1A2 and SLCO1B3. PMID 14579113, 11076396. Closed in the default model.
- GSH [cytosol] + HCO3- [cytosol] + reverse triiodthyronine [extracellular] -> GSH [extracellular] + HCO3- [extracellular] + reverse triiodthyronine [cytosol]. MAR06100, encoded by SLCO1A2 and SLCO1B3. PMID 11076394, 11076396, 14579113. Closed in the default model.
- reverse triiodthyronine [cytosol] <-> reverse triiodthyronine [extracellular]. MAR06257, encoded by SLCO4A1 or SLCO1B1 or SLCO1C1. PMID 12883891, 12856180, 11023036, 1554704, 18021224, 4553030, 793184, 8725559, 8781017, 12739169.
- glutathionyl-leukotriene C4 [cytosol] + HCO3- [cytosol] + reverse triiodthyronine [extracellular] -> glutathionyl-leukotriene C4 [extracellular] + HCO3- [extracellular] + reverse triiodthyronine [cytosol]. MAR06117, encoded by SLCO1A2 and SLCO1B3. PMID 14579113, 11076396. Closed in the default model.
- HCO3- [cytosol] + reverse triiodthyronine [extracellular] + S-glutathionyl-2-4-dinitrobenzene [cytosol] -> HCO3- [extracellular] + reverse triiodthyronine [cytosol] + S-glutathionyl-2-4-dinitrobenzene [extracellular]. MAR06118, encoded by SLCO1A2 and SLCO1B3. PMID 14579113, 11076396. Closed in the default model.
- HCO3- [cytosol] + reverse triiodthyronine [extracellular] + S-glutathionyl-ethacrynic acid [cytosol] -> HCO3- [extracellular] + reverse triiodthyronine [cytosol] + S-glutathionyl-ethacrynic acid [extracellular]. MAR06119, encoded by SLCO1A2 and SLCO1B3. PMID 14579113, 11076396. Closed in the default model.
- HCO3- [cytosol] + prostaglandin E2 [extracellular] -> HCO3- [extracellular] + prostaglandin E2 [cytosol]. MAR06101, encoded by SLCO1A2 or SLCO4A1 or SLCO2A1 or SLCO3A1. Closed in the default model.
- ATP [cytosol] + H2O [cytosol] + prostaglandin E2 [cytosol] -> ADP [cytosol] + H+ [cytosol] + Pi [cytosol] + prostaglandin E2 [extracellular]. MAR08935, encoded by ABCC4. Closed in the default model.
- GSH [cytosol] + HCO3- [cytosol] + prostaglandin E2 [extracellular] -> GSH [extracellular] + HCO3- [extracellular] + prostaglandin E2 [cytosol]. MAR06102, encoded by SLCO1A2 and SLCO1B3. PMID 11076394, 11076396, 14579113. Closed in the default model.
- prostaglandin E2 [endoplasmic reticulum] <-> prostaglandin E2 [cytosol]. Transport of Prostaglandin E2, Endoplasmatic Reticulum (EC 6.2.1.2), no gene assigned.
- glutathionyl-leukotriene C4 [cytosol] + HCO3- [cytosol] + prostaglandin E2 [extracellular] -> glutathionyl-leukotriene C4 [extracellular] + HCO3- [extracellular] + prostaglandin E2 [cytosol]. MAR06120, encoded by SLCO1A2 and SLCO1B3. PMID 14579113, 11076396. Closed in the default model.
- HCO3- [cytosol] + prostaglandin E2 [extracellular] + S-glutathionyl-2-4-dinitrobenzene [cytosol] -> HCO3- [extracellular] + prostaglandin E2 [cytosol] + S-glutathionyl-2-4-dinitrobenzene [extracellular]. MAR06121, encoded by SLCO1A2 and SLCO1B3. PMID 14579113, 11076396. Closed in the default model.
- HCO3- [cytosol] + prostaglandin E2 [extracellular] + S-glutathionyl-ethacrynic acid [cytosol] -> HCO3- [extracellular] + prostaglandin E2 [cytosol] + S-glutathionyl-ethacrynic acid [extracellular]. MAR06122, encoded by SLCO1A2 and SLCO1B3. PMID 14579113, 11076396. Closed in the default model.
- prostaglandin E2 [extracellular] -> prostaglandin E2 [cytosol]. MAR06246, encoded by SLC22A2 or SLC22A3 or SLCO2A1 or SLC22A1 or SLCO3A1. PMID 12883891, 12856180, 11023036, 1554704, 18021224, 4553030, 793184, 8725559, 8781017, 12739169.
- bilirubin-bisglucuronoside [extracellular] + GSH [cytosol] + HCO3- [cytosol] -> bilirubin-bisglucuronoside [cytosol] + GSH [extracellular] + HCO3- [extracellular]. MAR06104, encoded by SLCO1B1. PMID 11076394, 11076396, 14579113. Closed in the default model.
- bilirubin-bisglucuronoside [cytosol] <-> bilirubin-bisglucuronoside [extracellular]. MAR06250, encoded by SLC22A10. PMID 12883891, 12856180, 11023036, 1554704, 18021224, 4553030, 793184, 8725559, 8781017, 12739169.
- bilirubin-bisglucuronoside [extracellular] + glutathionyl-leukotriene C4 [cytosol] + HCO3- [cytosol] -> bilirubin-bisglucuronoside [cytosol] + glutathionyl-leukotriene C4 [extracellular] + HCO3- [extracellular]. MAR06136, encoded by SLCO1B1. PMID 14579113, 11076396. Closed in the default model.
- bilirubin-bisglucuronoside [cytosol] <-> bilirubin-bisglucuronoside [endoplasmic reticulum]. Glucuronidated Compound Transport, no gene assigned.
- ATP [endoplasmic reticulum] + bilirubin-bisglucuronoside [endoplasmic reticulum] + H2O [endoplasmic reticulum] -> ADP [endoplasmic reticulum] + bilirubin-bisglucuronoside [extracellular] + H+ [endoplasmic reticulum] + Pi [endoplasmic reticulum]. MAR01895, encoded by ABCC2 or ABCC1 or ABCC3. PMID 16983557, 16847695. Closed in the default model.
- bilirubin-bisglucuronoside [extracellular] + HCO3- [cytosol] + S-glutathionyl-2-4-dinitrobenzene [cytosol] -> bilirubin-bisglucuronoside [cytosol] + HCO3- [extracellular] + S-glutathionyl-2-4-dinitrobenzene [extracellular]. MAR06137, encoded by SLCO1B1. PMID 14579113, 11076396. Closed in the default model.
- bilirubin-bisglucuronoside [extracellular] + HCO3- [cytosol] + S-glutathionyl-ethacrynic acid [cytosol] -> bilirubin-bisglucuronoside [cytosol] + HCO3- [extracellular] + S-glutathionyl-ethacrynic acid [extracellular]. MAR06138, encoded by SLCO1B1. PMID 14579113, 11076396. Closed in the default model.
- bilirubin-bisglucuronoside [extracellular] + HCO3- [cytosol] -> bilirubin-bisglucuronoside [cytosol] + HCO3- [extracellular]. MAR08631, encoded by SLCO1B1. Closed in the default model.
- GSH [cytosol] + HCO3- [cytosol] + thromboxane B2 [extracellular] -> GSH [extracellular] + HCO3- [extracellular] + thromboxane B2 [cytosol]. MAR06105, encoded by SLCO1B1. PMID 11076394, 11076396, 14579113. Closed in the default model.
- thromboxane B2 [cytosol] <-> thromboxane B2 [extracellular]. MAR06253, encoded by SLC22A10. PMID 12883891, 12856180, 11023036, 1554704, 18021224, 4553030, 793184, 8725559, 8781017, 12739169.
- glutathionyl-leukotriene C4 [cytosol] + HCO3- [cytosol] + thromboxane B2 [extracellular] -> glutathionyl-leukotriene C4 [extracellular] + HCO3- [extracellular] + thromboxane B2 [cytosol]. MAR06145, encoded by SLCO1B1. PMID 14579113, 11076396. Closed in the default model.
- thromboxane B2 [cytosol] -> thromboxane B2 [endoplasmic reticulum]. Transport of Thromboxane B2, no gene assigned. Closed in the default model.
- ATP [cytosol] + H2O [cytosol] + thromboxane B2 [cytosol] -> ADP [cytosol] + H+ [cytosol] + Pi [cytosol] + thromboxane B2 [extracellular]. Transport of Thromboxane B2, no gene assigned. PMID 15070098. Closed in the default model.
- HCO3- [cytosol] + S-glutathionyl-2-4-dinitrobenzene [cytosol] + thromboxane B2 [extracellular] -> HCO3- [extracellular] + S-glutathionyl-2-4-dinitrobenzene [extracellular] + thromboxane B2 [cytosol]. MAR06146, encoded by SLCO1B1. PMID 14579113, 11076396. Closed in the default model.
- HCO3- [cytosol] + S-glutathionyl-ethacrynic acid [cytosol] + thromboxane B2 [extracellular] -> HCO3- [extracellular] + S-glutathionyl-ethacrynic acid [extracellular] + thromboxane B2 [cytosol]. MAR06147, encoded by SLCO1B1. PMID 14579113, 11076396. Closed in the default model.
- GSH [cytosol] + HCO3- [cytosol] + leukotriene E4 [extracellular] -> GSH [extracellular] + HCO3- [extracellular] + leukotriene E4 [cytosol]. MAR06106, encoded by SLCO1B1. PMID 11076394, 11076396, 14579113. Closed in the default model.
- leukotriene E4 [cytosol] <-> leukotriene E4 [extracellular]. MAR01086, encoded by SLC22A10. PMID 12883891, 12856180, 11023036, 1554704, 18021224, 4553030, 793184, 8725559, 8781017, 12739169.
- glutathionyl-leukotriene C4 [cytosol] + HCO3- [cytosol] + leukotriene E4 [extracellular] -> glutathionyl-leukotriene C4 [extracellular] + HCO3- [extracellular] + leukotriene E4 [cytosol]. MAR06154, encoded by SLCO1B1. PMID 14579113, 11076396. Closed in the default model.
- leukotriene E4 [cytosol] -> leukotriene E4 [peroxisome]. MAR01286, no gene assigned.
- leukotriene E4 [cytosol] <-> leukotriene E4 [nucleus]. MAR01089, no gene assigned.
- HCO3- [cytosol] + leukotriene E4 [extracellular] + S-glutathionyl-2-4-dinitrobenzene [cytosol] -> HCO3- [extracellular] + leukotriene E4 [cytosol] + S-glutathionyl-2-4-dinitrobenzene [extracellular]. MAR06155, encoded by SLCO1B1. PMID 14579113, 11076396. Closed in the default model.
- HCO3- [cytosol] + leukotriene E4 [extracellular] + S-glutathionyl-ethacrynic acid [cytosol] -> HCO3- [extracellular] + leukotriene E4 [cytosol] + S-glutathionyl-ethacrynic acid [extracellular]. MAR06156, encoded by SLCO1B1. PMID 14579113, 11076396. Closed in the default model.
- bilirubin-monoglucuronoside [extracellular] + GSH [cytosol] + HCO3- [cytosol] -> bilirubin-monoglucuronoside [cytosol] + GSH [extracellular] + HCO3- [extracellular]. MAR06107, encoded by SLCO1B1. PMID 11076394, 11076396, 14579113. Closed in the default model.
- bilirubin-monoglucuronoside [cytosol] -> bilirubin-monoglucuronoside [extracellular]. MAR06258, encoded by SLC22A10. PMID 12883891, 12856180, 11023036, 1554704, 18021224, 4553030, 793184, 8725559, 8781017, 12739169. Closed in the default model.
- bilirubin-monoglucuronoside [extracellular] + glutathionyl-leukotriene C4 [cytosol] + HCO3- [cytosol] -> bilirubin-monoglucuronoside [cytosol] + glutathionyl-leukotriene C4 [extracellular] + HCO3- [extracellular]. MAR06160, encoded by SLCO1B1. PMID 14579113, 11076396. Closed in the default model.
- ATP [cytosol] + bilirubin-monoglucuronoside [cytosol] + H2O [cytosol] -> ADP [cytosol] + bilirubin-monoglucuronoside [extracellular] + H+ [cytosol] + Pi [cytosol]. MAR08633, encoded by ABCC1. Closed in the default model.
- bilirubin-monoglucuronoside [extracellular] + HCO3- [cytosol] + S-glutathionyl-2-4-dinitrobenzene [cytosol] -> bilirubin-monoglucuronoside [cytosol] + HCO3- [extracellular] + S-glutathionyl-2-4-dinitrobenzene [extracellular]. MAR06161, encoded by SLCO1B1. PMID 14579113, 11076396. Closed in the default model.
- bilirubin-monoglucuronoside [cytosol] -> bilirubin-monoglucuronoside [endoplasmic reticulum]. Glucuronidated Compound Transport, no gene assigned. Closed in the default model.
- ATP [endoplasmic reticulum] + bilirubin-monoglucuronoside [endoplasmic reticulum] + H2O [endoplasmic reticulum] -> ADP [endoplasmic reticulum] + bilirubin-monoglucuronoside [extracellular] + H+ [endoplasmic reticulum] + Pi [endoplasmic reticulum]. MAR01897, encoded by ABCC2 or ABCC1. PMID 16983557, 16847695. Closed in the default model.
- bilirubin-monoglucuronoside [extracellular] + HCO3- [cytosol] + S-glutathionyl-ethacrynic acid [cytosol] -> bilirubin-monoglucuronoside [cytosol] + HCO3- [extracellular] + S-glutathionyl-ethacrynic acid [extracellular]. MAR06162, encoded by SLCO1B1. PMID 14579113, 11076396. Closed in the default model.
- bilirubin-monoglucuronoside [extracellular] + HCO3- [cytosol] -> bilirubin-monoglucuronoside [cytosol] + HCO3- [extracellular]. MAR08632, encoded by SLCO1B3 or SLCO1B1. Closed in the default model.

Subsystem: Transport reactions